A KEGG organism pathway
Organism: Rhizobium sp. ACO-34A (Prokaryotes > Bacteria > Alphaproteobacteria > Rhizobium)
Derived from the reference map by orthology, which does not show that the pathway is active here.
Only part of this genome's gene assignments is listed here.

## Reaction sequence 1 (genes listed for only part of it)
Step 1: 3-Phospho-D-glycerate <=> 3-Phosphonooxypyruvate. 3-Phospho-D-glycerate + NAD+ <=> 3-Phosphonooxypyruvate + NADH + H+ (R01513, EC 1.1.1.95). Catalysed by D-3-phosphoglycerate dehydrogenase / 2-oxoglutarate reductase: ACO34A_16350.
Step 2: 3-Phosphonooxypyruvate <=> O-Phospho-L-serine. Reaction R04173.
Step 3: O-Phospho-L-serine => L-Serine. O-Phospho-L-serine + H2O <=> L-Serine + Orthophosphate (R00582, EC 3.1.3.3). Catalysed by phosphoserine phosphatase: ACO34A_13475; phosphoserine phosphatase: ACO34A_05020.

## Further reactions
Pyruvate => (S)-2-Acetolactate. (S)-2-Acetolactate + CO2 <=> 2 Pyruvate (R00226, EC 2.2.1.6). Catalysed by acetolactate synthase I/III small subunit: ACO34A_13455.
3-Methyl-2-oxobutanoic acid <=> L-Valine. L-Valine + 2-Oxoglutarate <=> 3-Methyl-2-oxobutanoic acid + L-Glutamate (R01214, EC 2.6.1.42). Catalysed by branched-chain amino acid aminotransferase: ACO34A_06065.
2-Oxobutanoate => (S)-2-Aceto-2-hydroxybutanoate. Pyruvate + 2-Oxobutanoate <=> (S)-2-Aceto-2-hydroxybutanoate + CO2 (R08648, EC 2.2.1.6). Catalysed by acetolactate synthase I/III small subunit: ACO34A_13455.
(S)-3-Methyl-2-oxopentanoic acid <=> L-Isoleucine. L-Isoleucine + 2-Oxoglutarate <=> (S)-3-Methyl-2-oxopentanoic acid + L-Glutamate (R02199, EC 2.6.1.42). Catalysed by branched-chain amino acid aminotransferase: ACO34A_06065.
L-Aspartate 4-semialdehyde => (2S,4S)-4-Hydroxy-2,3,4,5-tetrahydrodipicolinate. L-Aspartate 4-semialdehyde + Pyruvate <=> (2S,4S)-4-Hydroxy-2,3,4,5-tetrahydrodipicolinate + H2O (R10147, EC 4.3.3.7). Catalysed by 4-hydroxy-tetrahydrodipicolinate synthase: ACO34A_24390.
N-Succinyl-2-L-amino-6-oxoheptanedioate => N-Succinyl-LL-2,6-diaminoheptanedioate. N-Succinyl-LL-2,6-diaminoheptanedioate + 2-Oxoglutarate <=> N-Succinyl-2-L-amino-6-oxoheptanedioate + L-Glutamate (R04475, EC 2.6.1.17). Catalysed by acetylornithine/N-succinyldiaminopimelate aminotransferase: ACO34A_03420.
N-Acetyl-L-glutamate 5-semialdehyde => N-Acetylornithine. N-Acetylornithine + 2-Oxoglutarate <=> N-Acetyl-L-glutamate 5-semialdehyde + L-Glutamate (R02283, EC 2.6.1.11). Catalysed by acetylornithine/N-succinyldiaminopimelate aminotransferase: ACO34A_03420.
N-Acetyl-L-citrulline => L-Citrulline. N-Acetyl-L-citrulline + H2O <=> Acetate + L-Citrulline (R09107, EC 3.5.1.16). Catalysed by acetylornithine deacetylase: ACO34A_23510, ACO34A_26575.
Phosphoenolpyruvate + D-Erythrose 4-phosphate => 2-Dehydro-3-deoxy-D-arabino-heptonate 7-phosphate. Phosphoenolpyruvate + D-Erythrose 4-phosphate + H2O <=> 2-Dehydro-3-deoxy-D-arabino-heptonate 7-phosphate + Orthophosphate (R01826, EC 2.5.1.54). Catalysed by 3-deoxy-7-phosphoheptulonate synthase: ACO34A_12785.
N-Acetylornithine => L-Ornithine. N-Acetylornithine + H2O <=> Acetate + L-Ornithine (R00669, EC 3.5.1.16). Catalysed by acetylornithine deacetylase: ACO34A_23510, ACO34A_26575.
Carbamoyl phosphate + L-Ornithine => L-Citrulline. Carbamoyl phosphate + L-Ornithine <=> Orthophosphate + L-Citrulline (R01398, EC 2.1.3.3). Catalysed by ornithine carbamoyltransferase: ACO34A_26535.
L-Arginine => L-Ornithine + Urea. L-Arginine + H2O <=> L-Ornithine + Urea (R00551, EC 3.5.3.1). Catalysed by arginase: ACO34A_21025.
D-erythro-3-Methylmalate => 2-Oxobutanoate. 2-Oxobutanoate + CO2 + NADH + H+ <=> D-erythro-3-Methylmalate + NAD+ (R00994, EC 1.1.1.85). Catalysed by 3-isopropylmalate dehydrogenase: ACO34A_21900.
Phenylpyruvate => L-Phenylalanine. L-Phenylalanine + 2-Oxoglutarate <=> Phenylpyruvate + L-Glutamate (R00694, EC 2.6.1.1). Catalysed by aspartate aminotransferase: ACO34A_00610.
3-(4-Hydroxyphenyl)pyruvate => L-Tyrosine. L-Tyrosine + 2-Oxoglutarate <=> 3-(4-Hydroxyphenyl)pyruvate + L-Glutamate (R00734, EC 2.6.1.1). Catalysed by aspartate aminotransferase: ACO34A_00610.
Citrate <=> Isocitrate (R01324, EC 4.2.1.3). Catalysed by aconitate hydratase 2 / 2-methylisocitrate dehydratase: ACO34A_23180.
D-Ribose 5-phosphate => 5-Phospho-alpha-D-ribose 1-diphosphate. ATP + D-Ribose 5-phosphate <=> AMP + 5-Phospho-alpha-D-ribose 1-diphosphate (R01049, EC 2.7.6.1). Catalysed by ribose-phosphate pyrophosphokinase: ACO34A_14715.
5-Phospho-alpha-D-ribose 1-diphosphate => 1-(5-Phospho-D-ribosyl)-ATP. 1-(5-Phospho-D-ribosyl)-ATP + Diphosphate <=> ATP + 5-Phospho-alpha-D-ribose 1-diphosphate (R01071, EC 2.4.2.17). Catalysed by ATP phosphoribosyltransferase: hisG (ACO34A_05345); ATP phosphoribosyltransferase regulatory subunit: hisZ (ACO34A_05340).
5-(5-Phospho-D-ribosylaminoformimino)-1-(5-phosphoribosyl)-imidazole-4-carboxamide <=> N-(5'-Phospho-D-1'-ribulosylformimino)-5-amino-1-(5''-phospho-D-ribosyl)-4-imidazolecarboxamide (R04640, EC 5.3.1.16). Catalysed by phosphoribosylformimino-5-aminoimidazole carboxamide ribotide isomerase: ACO34A_00205.
3-Methyl-2-oxobutanoic acid => alpha-Isopropylmalate. alpha-Isopropylmalate + CoA <=> Acetyl-CoA + 3-Methyl-2-oxobutanoic acid + H2O (R01213, EC 2.3.3.13). Catalysed by 2-isopropylmalate synthase: ACO34A_14955.
(2R,3S)-3-Isopropylmalate => 4-Methyl-2-oxopentanoate. (2R,3S)-3-Isopropylmalate + NAD+ <=> 4-Methyl-2-oxopentanoate + CO2 + NADH + H+ (R10052, EC 1.1.1.85). Catalysed by 3-isopropylmalate dehydrogenase: ACO34A_21900.
L-Aspartate <=> Oxaloacetate. L-Aspartate + 2-Oxoglutarate <=> Oxaloacetate + L-Glutamate (R00355, EC 2.6.1.1). Catalysed by aspartate aminotransferase: ACO34A_00610.
L-Glutamate => L-Glutamine. ATP + L-Glutamate + Ammonia <=> ADP + Orthophosphate + L-Glutamine (R00253, EC 6.3.1.2). Catalysed by glutamine synthetase: ACO34A_04855.
L-Glutamine => L-Glutamate. 2 L-Glutamate + NADP+ <=> L-Glutamine + 2-Oxoglutarate + NADPH + H+ (R00114, EC 1.4.1.13). Catalysed by glutamate synthase (NADPH) small chain: gltD (ACO34A_16790).
Glycine <=> L-Serine. 5,10-Methylenetetrahydrofolate + Glycine + H2O <=> Tetrahydrofolate + L-Serine (R00945, EC 2.1.2.1). Catalysed by glycine hydroxymethyltransferase: glyA (ACO34A_08735), glyA (ACO34A_27905).
L-Leucine <=> 4-Methyl-2-oxopentanoate. L-Leucine + 2-Oxoglutarate <=> 4-Methyl-2-oxopentanoate + L-Glutamate (R01090, EC 2.6.1.42). Catalysed by branched-chain amino acid aminotransferase: ACO34A_06065.

This pathway is Biosynthesis of amino acids - Rhizobium sp. ACO-34A.
KEGG pathway rhia01230
Class: Pathway map

## Modules complete in this genome
Valine/isoleucine biosynthesis, pyruvate => valine / 2-oxobutanoate => isoleucine (M00019)
Shikimate pathway, phosphoenolpyruvate + erythrose-4P => chorismate (M00022)
Histidine biosynthesis, PRPP => histidine (M00026)
Ornithine biosynthesis, glutamate => ornithine (M00028)
Citrate cycle, first carbon oxidation, oxaloacetate => 2-oxoglutarate (M00010)
PRPP biosynthesis, ribose-5P => PRPP (M00005)
Lysine biosynthesis, succinyl-DAP pathway, aspartate => lysine (M00016)
Isoleucine biosynthesis, threonine => 2-oxobutanoate => isoleucine (M00570)
Leucine biosynthesis, 2-oxoisovalerate => 2-oxoisocaproate (M00432)
